One subsystem of AGORA2 Escherichia coli EC4448, a genome-scale metabolic model of Escherichia coli EC4448, version 2.01: 5 reactions and 3 genes.

1. GD1b synthase
   CMP-N-acetyl-beta-neuraminate(2-) + ganglioside GM1 <=> CMP + GD1b + proton  (cytosol)
   Genes: WP_000347215.1 or ECEC4448_RS03260

2. GD2 synthase
   N-Acetyl-D-galactosaminyl-1,4-beta-N-acetylneuraminyl-2,3-alpha-D- galactosyl-1,4-beta-D-glucosylceramide + CMP-N-acetyl-beta-neuraminate(2-) <=> CMP + GD2 + proton  (cytosol)
   Genes: WP_000347215.1 or ECEC4448_RS03260

3. GQ1 synthase
   CMP-N-acetyl-beta-neuraminate(2-) + GT1a <=> CMP + GQ1 + proton  (cytosol)
   Genes: WP_000347215.1 or ECEC4448_RS03260

4. GT1b synthase
   CMP-N-acetyl-beta-neuraminate(2-) + N-acetylneuraminosyl-D-galactosyl-N-acetyl-D-galactosaminyl-(N-acetylneuraminosyl)-D-galactosyl-D-glucosylceramide dianion <=> CMP + GT1b + proton  (cytosol)
   Genes: ECEC4448_RS03260 or WP_000347215.1

5. Sialidase, Cytosol (Neu2)
   GT1b + Water => N-acetylneuraminate + GD1b  (cytosol)
   Genes: WP_000871478.1
   MetaNetX MNXR85310

Genes: WP_000347215.1, ECEC4448_RS03260, WP_000871478.1

Subsystem: O-glycan degradation